One subsystem of Parabacteroides_sp__ASF519_SEED_model (gregmedlock/bagm), a genome-scale metabolic model of Parabacteroides sp. ASF519: 18 reactions and 13 genes.
The model file names no subsystems; reactions are grouped by the subsystem or pathway that their identifiers have in BiGG, VMH, KEGG or MetaCyc, so a group may be only a fragment of its pathway.

1. phosphoenolpyruvate D arabinose 5 phosphate C 1 carboxyvinyltransferase phosphate hydrolysing 2 carboxy 2 oxoethyl forming, EC 2.5.1.55, 4.1.2.16
   H2O + Phosphoenolpyruvate + D-Arabinose5-phosphate => Phosphate + 3-Deoxy-D-manno-octulosonate8-phosphate  (cytosol_0)
   Genes: fig|1235803.3.peg.75

2. 3-Deoxy-D-manno-octulosonate-8-phosphate 8-phosphohydrolase, EC 3.1.3.45
   H2O + 3-Deoxy-D-manno-octulosonate8-phosphate => Phosphate + KDO  (cytosol_0)
   Genes: fig|1235803.3.peg.405

3. CTP:3-deoxy-D-manno-octulosonate cytidylyltransferase, EC 2.7.7.38
   CTP + KDO => PPi + H+ + CMP-KDO  (cytosol_0)
   Genes: (fig|1235803.3.peg.4487 or fig|1235803.3.peg.496) or fig|1235803.3.peg.3715

4. CMP 3 deoxy D manno oct 2 ulosonate KDO lipid IVA 3 deoxy D manno oct 2 ulosonate transferase, EC 2.4.99.13
   CMP-KDO + KDO-lipid IV(A) => kdo2-lipid iva + H+ + CMP  (cytosol_0)
   Genes: unknown gene

5. Endotoxin Synthesis (lauroyl transferase), EC 2.3.1.-, 2.3.1.241
   kdo2-lipid iva + Dodecanoyl-ACP => Lauroyl-KDO2-lipid IV(A) + ACP  (cytosol_0)
   Genes: fig|1235803.3.peg.894

6. Endotoxin Synthesis (myristoyl transferase), EC 2.3.1.-
   Myristoyl-ACP + Lauroyl-KDO2-lipid IV(A) => kdo2-lipid a + ACP  (cytosol_0)
   Genes: unknown gene

7. CMP 3 deoxy D manno oct 2 ulosonate lipid IVA 3 deoxy D manno oct 2 ulosonate transferase, EC 2.4.99.12
   Lipid IV(A) + CMP-KDO => CMP + KDO-lipid IV(A) + H+  (cytosol_0)
   Genes: unknown gene

8. 3 Hydroxytetradecanoly acyl carrier protein UDP N acetyl glucosamine 3 O 3 hydroxytetradecanoyltransferase, EC 2.3.1.129
   UDP-N-acetylglucosamine + H+ + HMA => UDP-3-O-(beta-hydroxymyristoyl)-N-acetylglucosamine + ACP  (cytosol_0)
   Genes: fig|1235803.3.peg.794 or fig|1235803.3.peg.726

9. UDP 3 O 3R 3 hydroxymyristoyl N acetylglucosamine amidohydrolase, EC 3.5.1.108
   H2O + UDP-3-O-(beta-hydroxymyristoyl)-N-acetylglucosamine <=> Acetate + UDP-3-O-(beta-hydroxymyristoyl)-D-glucosamine  (cytosol_0)
   Genes: fig|1235803.3.peg.793

10. 3R 3 hydroxymyristoyl acyl carrier protein UDP 3 O 3R 3 hydroxymyristoyl alpha D glucosamine N acetyltransferase, EC 2.3.1.191
   UDP-3-O-(beta-hydroxymyristoyl)-D-glucosamine + HMA => UDP-2,3-bis(3-hydroxytetradecanoyl)glucosamine + ACP  (cytosol_0)
   Genes: fig|1235803.3.peg.792

11. UDP 2 3 bis3 hydroxytetradecanoylglucosamine 2 3 bis 3 hydroxytetradecanoyl alpha D glucosaminyl 1 phosphate 2 3 bis3 hydroxytetradecanoyl glucosaminyltransferase, EC 2.4.1.182
   UDP-2,3-bis(3-hydroxytetradecanoyl)glucosamine + Lipid X <=> UDP + Lipid A disaccharide  (cytosol_0)
   Genes: fig|1235803.3.peg.1362

12. ATP 2 3 2 3 tetrakis3 hydroxytetradecanoyl D glucosaminyl beta D 1 6 glucosaminyl alpha phosphate 4 O phosphotransferase, EC 2.7.1.130
   ATP + Lipid A disaccharide <=> ADP + H+ + Lipid IV(A)  (cytosol_0)
   Genes: fig|1235803.3.peg.742

13. UDP 2 3 bis3R 3 hydroxymyristoyl alpha D glucosamine 2 3 bis3R 3 hydroxymyristoyl beta D glucosaminyl 1 phosphate phosphohydrolase, EC 3.6.1.54
   H2O + UDP-2,3-bis(3-hydroxytetradecanoyl)glucosamine => 2 H+ + UMP + Lipid X  (cytosol_0)
   Genes: fig|1235803.3.peg.1499

14. D glycero beta D manno heptose 7 phosphate aldose ketose isomerase, EC 5.3.1.28
   Sedoheptulose7-phosphate => D-Glycero-D-manno-heptose7-phosphate  (cytosol_0)
   Genes: unknown gene

15. ATP D glycero beta D manno heptose 7 phosphate 1 phosphotransferase, EC 2.7.1.167
   D-Glycero-D-manno-heptose7-phosphate + ATP => D-Glycero-D-manno-heptose1-7-bisphosphate + H+ + ADP  (cytosol_0)
   Genes: unknown gene

16. D glycero beta D manno heptose 1 7 bisphosphate 7 phosphohydrolase, EC 3.1.3.82
   D-Glycero-D-manno-heptose1-7-bisphosphate + H2O => Phosphate + D-Glycero-D-manno-heptose1-phosphate  (cytosol_0)
   Genes: unknown gene

17. ATP D glycero beta D manno heptose 1 phosphate adenylyltransferase, EC 2.7.7.70
   ATP + D-Glycero-D-manno-heptose1-phosphate => ADP-D-glycero-D-manno-heptose + PPi  (cytosol_0)
   Genes: unknown gene

18. ADP-D-glycero-D-manno-heptose 6-epimerase, EC 5.1.3.20
   ADP-D-glycero-D-manno-heptose => ADP-L-glycero-D-manno-heptose  (cytosol_0)
   Genes: unknown gene

Subsystem: Lipopolysaccharide biosynthesis